Path2Models BMID000000141531: Sulfur metabolism
Organism: Methylotenera sp. (strain 301)
13 reactions and 19 genes.
The model assigns no subsystems; reactions are grouped by the KEGG pathway of their KEGG reaction, so a group may be only a fragment of its pathway. Arrows are two-way because the pipeline did not curate directions.

1. O3-acetyl-L-serine:hydrogen-sulfide 2-amino-2-carboxyethyltransferase, EC 2.5.1.47, 2.5.1.49, 2.5.1.65, 4.2.99.8
   acetate + L-cysteine zwitterion <-> O-acetyl-L-serine zwitterion + hydrogen sulfide  (intracellular)
   Genes: M301_0114 or M301_1931 or MetaCyc_GHRP_124_MONOMER or MetaCyc_GHRP_1975_MONOMER

2. acetyl-CoA:L-serine O-acetyltransferase, EC 2.3.1.30
   CoA + O-acetyl-L-serine zwitterion <-> acetyl-CoA(4-) + L-serine  (intracellular)
   Genes: M301_0111 or M301_1968 or MetaCyc_GHRP_121_MONOMER or MetaCyc_GHRP_2012_MONOMER

3. O4-succinyl-L-homoserine:hydrogen sulfide S-(3-amino-3-carboxypropyl)transferase, EC 2.5.1.-, 2.5.1.48, 4.2.99.9
   O-succinyl-L-homoserinate(1-) + hydrogen sulfide <-> homocysteine zwitterion + succinate(2-)  (intracellular)
   Genes: M301_1185

4. hydrogen-sulfide:NADP+ oxidoreductase, EC 1.8.1.2, 1.8.2.2
   3 H2O + 3 NADP(+) + hydrogen sulfide <-> 3 H(+) + 3 NADPH + HSO(3)(-)  (intracellular)
   Genes: M301_1204 or MetaCyc_GHRP_1237_MONOMER

5. adenosine 3',5'-bisphosphate,sulfite:oxidized-thioredoxin oxidoreductase (3'-phosphoadenosine-5'-phosphosulfate -forming), EC 1.8.4.8
   H(+) + thioredoxin disulfide + adenosine 3',5'-bisphosphate + HSO(3)(-) <-> thioredoxin + 3'-phosphoadenosine-5'-phosphosulfate  (intracellular)
   Genes: M301_1202 or MetaCyc_GHRP_1235_MONOMER

6. 3'-Phospho-5'-adenylyl sulfate 3'-phosphohydrolase, EC 3.1.3.7
   H2O + 3'-phosphoadenosine-5'-phosphosulfate <-> adenosine 5'-phosphosulfate + phosphate  (intracellular)
   Genes: M301_1378

7. ATP:sulfate adenylyltransferase, EC 2.7.7.4
   H(+) + ATP + sulfate <-> diphosphate(3-) + adenosine 5'-phosphosulfate  (intracellular)
   Genes: M301_1200 or M301_1201 or MetaCyc_GHRP_1233_MONOMER or MetaCyc_GHRP_1234_MONOMER

8. ATP:adenylylsulfate 3'-phosphotransferase, EC 2.7.1.25
   H(+) + 3'-phosphoadenosine-5'-phosphosulfate + ADP <-> adenosine 5'-phosphosulfate + ATP  (intracellular)
   Genes: M301_1378 or MetaCyc_GHRP_1233_MONOMER

9. ADP:sulfate adenylyltransferase, EC 2.7.7.5
   H(+) + sulfate + ADP <-> adenosine 5'-phosphosulfate + phosphate  (intracellular)
   Genes: M301_1200 or M301_1201

10. Adenylylsulfate sulfohydrolase, EC 3.6.2.1
   H2O + adenosine 5'-phosphosulfate <-> 2 H(+) + AMP + sulfate  (intracellular)
   Genes: M301_1200 or M301_1201

11. Hydrogen-sulfide:ferredoxin oxidoreductase, EC 1.8.7.1
   8 H(+) + 3 reduced ferredoxin + HSO(3)(-) <-> 3 oxidized ferredoxin + 3 H2O + hydrogen sulfide  (intracellular)
   Genes: M301_1204

12. hydrogen-sulfide:acceptor oxidoreductase, EC 1.8.99.1
   3 H2O + hydrogen sulfide + an oxidized electron acceptor <-> 6 H(+) + AH2 + HSO(3)(-)  (intracellular)
   Genes: M301_1204

13. alkanesulfonate, reduced-FMN:oxygen oxidoreductase, EC 1.14.14.5
   2 H(+) + H2O + aldehyde + flavin mononucleotide + HSO(3)(-) <-> FMNH2 + dioxygen + an alkanesulfonate  (intracellular)
   Genes: MetaCyc_GHRP_2774_MONOMER